One subsystem of Generated from BioCyc Pathway/Genome Database (bernardnguyen/RetSynth), a genome-scale metabolic model of an organism or community that the file does not name: 5 reactions and 3 genes.

reaction | equation | compartment | EC | gene rule | PMID
ALLOSE-KINASE-RXN-CPD-15627/ATP//D-ALLOSE-6-PHOSPHATE/ADP/PROTON.47. | alpha-D-allopyranose + ATP → aldehydo-D-allose 6-phosphate + ADP + H+ | CCO-CYTOSOL | 2.7.1.55 | b4084 | -
Allose 6-phosphate isomerase | aldehydo-D-allose 6-phosphate ⇌ D-allulose 6-phosphate | CCO-CYTOSOL | 5.3.1.- | b4090 | -
D-allulose-6-phosphate 3-epimerase | D-allulose 6-phosphate → beta-D-fructofuranose 6-phosphate | CCO-CYTOSOL | 5.1.3.- | b4085 | -
ALLOSE-KINASE-RXN-CPD-15628/ATP//D-ALLOSE-6-PHOSPHATE/ADP/PROTON.47. | beta-D-allopyranose + ATP → aldehydo-D-allose 6-phosphate + ADP + H+ | CCO-CYTOSOL | 2.7.1.55 | b4084 | -
ATP:D-allose 6-phosphotransferase | D-allopyranose + ATP → aldehydo-D-allose 6-phosphate + ADP + H+ | CCO-CYTOSOL | 2.7.1.55 | b4084 | -

Genes: b4085, b4090, b4084

Subsystem: D-allose degradation